Vitamin B2 metabolism in Acinetobacter baumannii SDF
Subsystem of AGORA2 Acinetobacter baumannii SDF, a genome-scale metabolic model of Acinetobacter baumannii SDF, version 2.01. It holds 13 reactions and 13 genes.

1. 3,4-Dihydroxy-2-butanone-4-phosphate synthase, EC 4.1.99.12
   D-ribulose 5-phosphate(2-) -> 3,4-dihydroxy-2-butanone 4-phosphate + Formate + proton  (cytosol)
   Genes: 509170.6."2501_6.peg or 509170.6.3364_6".peg

2. riboflavin synthase, EC 2.5.1.9
   4-(1-D-Ribitylamino)-5-aminouracil + 3,4-dihydroxy-2-butanone 4-phosphate -> 6,7-Dimethyl-8-(1-D-ribityl)lumazine + 2 Water + hydrogenphosphate  (cytosol)
   Genes: 509170.6.3363_8.peg

3. riboflavin synthase, EC 2.5.1.9
   2 6,7-Dimethyl-8-(1-D-ribityl)lumazine -> 4-(1-D-Ribitylamino)-5-aminouracil + Riboflavin  (cytosol)
   Genes: 509170.6.3130_10.peg

4. Riboflavin Kinase, EC 2.7.1.26
   ATP + Riboflavin -> ADP + FMN + proton  (cytosol)
   Genes: 509170.6.76_17_19.peg

5. FMN Adenylyltransferase, EC 2.7.7.2
   ATP + FMN + proton -> Flavin adenine dinucleotide oxidized + Diphosphate  (cytosol)
   Genes: 509170.6.76_17_19.peg

6. FMN reductase, EC 1.5.1.29
   FMN + proton + Nicotinamide adenine dinucleotide - reduced -> Reduced FMN + Nicotinamide adenine dinucleotide  (cytosol)
   Genes: Acinetobacter_baumannii_SDF__.RAST.CDS.3307

7. diaminohydroxyphosphoribosylaminopryrimidine deaminase (25drapp), EC 3.5.4.26
   2,5-Diamino-6-(ribosylamino)-4-(3H)-pyrimidinone 5-phosphate + Water + proton -> 5-Amino-6-(5-phosphoribosylamino)uracil + Ammonium  (cytosol)
   Genes: 509170.6.3132_2_5.peg

8. 5-amino-6-(5-phosphoribosylamino)uracil reductase, EC 1.1.1.193
   5-Amino-6-(5-phosphoribosylamino)uracil + proton + Nicotinamide adenine dinucleotide phosphate - reduced -> 5-Amino-6-(5-phosphoribitylamino)uracil + Nicotinamide adenine dinucleotide phosphate  (cytosol)
   Genes: 509170.6.3132_2_5.peg

9. pyrimidine phosphatase, EC 3.1.3.-
   5-Amino-6-(5-phosphoribitylamino)uracil + Water -> 4-(1-D-Ribitylamino)-5-aminouracil + hydrogenphosphate  (cytosol)

10. GTP cyclohydrolase II, EC 3.5.4.25
   GTP + 3 Water -> 2,5-Diamino-6-hydroxy-4-(5-phosphoribosylamino)-pyrimidine + Formate + 2 proton + Diphosphate  (cytosol)
   Genes: 509170.6."3364_6.peg or 509170.6.407".peg

11. diaminohydroxyphosphoribosylaminopyrimidine deaminase, EC 3.5.4.26
   2,5-Diamino-6-hydroxy-4-(5-phosphoribosylamino)-pyrimidine + Water + proton -> 5-Amino-6-(5-phosphoribosylamino)uracil + Ammonium  (cytosol)
   Genes: Acinetobacter_baumannii_SDF__.RAST.CDS.3190 and Acinetobacter_baumannii_SDF__.RAST.CDS.3190

12. GTP diphosphokinase, EC 2.7.6.5
   ATP + GTP -> AMP + Guanosine 3-diphosphate 5-triphosphate + proton  (cytosol)
   Genes: Acinetobacter_baumannii_SDF__.RAST.CDS.2838 or Acinetobacter_baumannii_SDF__.RAST.CDS.292

13. 5-Nucleotidase (dTMP), EC 3.1.3.35, 3.1.3.5, 3.1.3.89
   Water + NMN -> hydrogenphosphate + N-Ribosylnicotinamide  (cytosol)
   Genes: Acinetobacter_baumannii_SDF__.RAST.CDS.1904